Pantothenate and CoA biosynthesis in Lactobacillus acidophilus
Subsystem of Lactobacillus acidophilus strain L-55 (Tjmoutinho/Lactobacillus), a genome-scale metabolic model of Lactobacillus acidophilus. It holds 10 reactions and 5 genes.
The model file names no subsystems; reactions are grouped by the subsystem or pathway that their identifiers have in BiGG, VMH, KEGG or MetaCyc, so a group may be only a fragment of its pathway.

- ATP + PAN <-> ADP + H+ + 4-phosphopantothenate in the cytosol. ATP:pantothenate 4'-phosphotransferase (EC 2.7.1.33), encoded by 1579__SBML_DOT8SBML_DOT__peg_._1466 or 1579__SBML_DOT8SBML_DOT__peg_._1466.
- CTP + L-Cysteine + 4-phosphopantothenate -> PPi + CMP + 2 H+ + (R)-4'-Phosphopantothenoyl-L-cysteine in the cytosol. (R)-4'-Phosphopantothenate:L-cysteine ligase (EC 6.3.2.5), encoded by 1579__SBML_DOT8SBML_DOT__peg_._459.
- ATP + N-Pantothenoylcysteine <-> ADP + H+ + (R)-4'-Phosphopantothenoyl-L-cysteine in the cytosol. ATP:pantothenate 4'-phosphotransferase (EC 2.7.1.33), encoded by 1579__SBML_DOT8SBML_DOT__peg_._1466.
- H+ + (R)-4'-Phosphopantothenoyl-L-cysteine -> CO2 + Phosphopantetheine in the cytosol. N-[(R)-4'-Phosphopantothenoyl]-L-cysteine carboxy-lyase (EC 4.1.1.36), encoded by 1579__SBML_DOT8SBML_DOT__peg_._459 and 1579__SBML_DOT8SBML_DOT__peg_._459.
- ATP + Phosphopantetheine <-> PPi + Dephospho-CoA in the cytosol. ATP:pantetheine-4'-phosphate adenylyltransferase (EC 2.7.7.3), encoded by 1579__SBML_DOT8SBML_DOT__peg_._375.
- ATP + Dephospho-CoA -> ADP + CoA + H+ in the cytosol. ATP:dephospho-CoA 3'-phosphotransferase (EC 2.7.1.24), encoded by 1579__SBML_DOT8SBML_DOT__peg_._1014.
- ATP + Pantetheine <-> ADP + H+ + Phosphopantetheine in the cytosol. ATP:pantothenate 4'-phosphotransferase (EC 2.7.1.33, 2.7.1.34), encoded by 1579__SBML_DOT8SBML_DOT__peg_._1466.
- ATP + L-Cysteine + 4-phosphopantothenate -> PPi + AMP + 2 H+ + (R)-4'-Phosphopantothenoyl-L-cysteine in the cytosol. (R)-4'-Phosphopantothenate:L-cysteine ligase (EC 6.3.2.5, 6.3.2.51), encoded by 1579__SBML_DOT8SBML_DOT__peg_._459.
- H2O + 3-Methyl-2-oxobutanoate + 5-10-Methylenetetrahydrofolate <-> Tetrahydrofolate + 2-Dehydropantoate in the cytosol. 5,10-Methylenetetrahydrofolate:3-methyl-2-oxobutanoate hydroxymethyltransferase (EC 2.1.2.11), encoded by 1579__SBML_DOT8SBML_DOT__peg_._1008.
- CoA + apo-ACP -> Adenosine 3-5-bisphosphate + ACP in the cytosol. CoA:apo-[acyl-carrier-protein] pantetheinephosphotransferase (EC 2.7.8.-, 2.7.8.7), no gene assigned.